Path2Models BMID000000142126: Selenocompound metabolism
Organism: Candidatus Carsonella ruddii CE isolate Thao2000
4 reactions and 3 genes.
The model assigns no subsystems; reactions are grouped by the KEGG pathway of their KEGG reaction, so a group may be only a fragment of its pathway. Arrows are two-way because the pipeline did not curate directions.

1. Selenomethionine:tRNAMet ligase (AMP-forming), EC 6.1.1.10
   diphosphate(3-) + AMP + Sem-tRNA(Met) <-> L-selenomethionine + ATP + tRNA(Met)  (intracellular)
   Genes: A33U_0132
   KEGG R04773

2. 5-methyltetrahydropteroyltri-L-glutamate:L-selenohomocysteine Se-methyltransferase, EC 2.1.1.13, 2.1.1.14
   5 H(+) + L-selenomethionine + tetrahydropteroyltri-L-glutamate(4-) <-> 5 H(+) + selenohomocysteine + 5-methyltetrahydropteroyltri-L-glutamate(4-)  (intracellular)
   Genes: A33U_024
   KEGG R09365

3. L-selenocysteine selenide-lyase (L-alanine-forming), EC 4.4.1.16
   H(+) + L-alanine zwitterion + an oxidized electron acceptor + hydrogen selenide <-> AH2 + L-selenocysteine zwitterion  (intracellular)
   Genes: A33U_038
   KEGG R03599

4. Se-methyl-L-selenocysteine methaneselenol-lyase (deaminating; pyruvate-forming), EC 4.4.1.16
   H2O + Se-methyl-L-selenocysteine zwitterion <-> NH4(+) + pyruvate + methylselenol  (intracellular)
   Genes: A33U_038
   KEGG R09366